Neisseria meningitidis MC58 SEED model (ModelSEED/ProjectNotebooks): Biotin biosynthesis
Organism: Neisseria meningitidis MC58
4 reactions and 4 genes.

- L-Alanine + H+ + Pimeloyl-CoA → CoA + CO2 + 8-Amino-7-oxononanoate in the cytosol. 6-Carboxyhexanoyl-CoA:L-alanine C-carboxyhexanoyltransferase (EC 2.3.1.47), encoded by peg.453.
- S-Adenosyl-L-methionine + 8-Amino-7-oxononanoate ⇌ 7-8-Diaminononanoate + S-Adenosyl-4-methylthio-2-oxobutanoate in the cytosol. S-Adenosyl-L-methionine:8-amino-7-oxononanoate aminotransferase (EC 2.6.1.62), encoded by peg.708.
- ATP + CO2 + 7-8-Diaminononanoate → ADP + Phosphate + 3 H+ + Dethiobiotin in the cytosol. 7,8-Diaminononanoate:carbon-dioxide cyclo-ligase (EC 6.3.3.3), encoded by peg.709.
- PPi + Biotinyl-5-AMP → ATP + H+ + BIOT in the cytosol. Biotin:CoA ligase (AMP-forming) (EC 6.2.1.11), encoded by peg.1999.

Genes: peg.709, peg.708, peg.453, peg.1999